AGORA2 Staphylococcus epidermidis NIH051475: Propanoate metabolism
Organism: Staphylococcus epidermidis NIH051475
10 reactions and 17 genes.

- 2-Hydroxybutyrate + NAD+ <=> 2-Oxobutanoate + H+ + NADH in the cytosol. 2-Hydroxybutyrate:NAD+ Oxidoreductase (EC 1.1.1.27), encoded by EQW00_RS01975 [WP_001830650.1] or HMPREF1385_RS03610.
- 2-Oxobutanoate + CoA => Formate + Propanoyl-CoA in the cytosol. 2-Oxobutanoate formate lyase (EC 2.3.1.54), encoded by HMPREF1385_RS02775.
- phosphate + Propanoyl-CoA => CoA + Propanoyl phosphate in the cytosol. Phosphate acetyltransferase (EC 2.3.1.8), encoded by WP_002486803.1 or HMPREF1385_RS11345.
- ADP + Propanoyl phosphate <=> ATP + Propionate in the cytosol. Propionate kinase (EC 2.7.2.1), encoded by WP_002505775.1 or HMPREF1385_RS06320.
- (S)-methylmalonyl-CoA(5-) + Pyruvate <=> Oxaloacetate + Propanoyl-CoA in the cytosol. S 2 Methyl 3 oxopropanoyl CoA pyruvate carboxyltransferase, encoded by HMPREF1385_RS08760 or EQW00_RS08240 [WP_001830068.1].
- Malonyl-CoA + Pyruvate <=> Acetyl-CoA + Oxaloacetate in the cytosol. Malonyl CoA pyruvate carboxytransferase, encoded by HMPREF1385_RS08760 or EQW00_RS08240 [WP_001830068.1].
- Acetoacetate + ATP + CoA => Acetoacetyl-CoA + AMP + Diphosphate in the cytosol. Acetoacetyl Coenzyme A:Acetate Coa-Transferase (EC 6.2.1.16), encoded by unknown gene and (WP_002491442.1 or HMPREF1385_RS11420 or HMPREF1385_RS02920).
- ATP + H+ + Isobutyrate, 2-Methylpropanoate <=> 2-Methylpropanoyl phosphate + ADP in the cytosol. ATP:branched-chain-fatty-acid 1-phosphotransferase, encoded by WP_002476689.1 or WP_002486101.1.
- H2O + (S)-methylmalonyl-CoA(5-) <=> Methylmalonate + CoA + H+ in the cytosol. (S)-Methylmalonyl-CoA hydrolase, encoded by HMPREF1385_RS01405.
- CoA + 3-oxopropanoate + NADP+ <=> H+ + Malonyl-CoA + NADPH in the cytosol. 3-Oxopropanoate:NADP+ oxidoreductase (decarboxylating, CoA-acetylating), encoded by WP_002446405.1 or HMPREF1385_RS07795.

Genes: EQW00_RS01975, HMPREF1385_RS03610, WP_002491442.1, HMPREF1385_RS11420, HMPREF1385_RS02920, WP_002476689.1, WP_002486101.1, HMPREF1385_RS08760, EQW00_RS08240, HMPREF1385_RS01405, WP_002446405.1, HMPREF1385_RS07795, HMPREF1385_RS02775, WP_002505775.1, HMPREF1385_RS06320, WP_002486803.1, HMPREF1385_RS11345